One subsystem of SRR9205914.asm1 (Gibbons-Lab/2021_microbiome_course_data), a genome-scale metabolic model of an organism or community that the file does not name: 16 reactions and 6 genes.
The model file names no subsystems; reactions are grouped by the subsystem or pathway that their identifiers have in BiGG, VMH, KEGG or MetaCyc, so a group may be only a fragment of its pathway.

1. Fatty acid  CoA ligase  tetradecenoate, EC 6.2.1.3
   ATP + Coenzyme A + Tetradecenoate (n-C14:1) -> AMP + Diphosphate + Tetradecenoyl-CoA (n-C14:1CoA)  (cytosol)
   Genes: k141_45_116 or k141_64_41 or k141_65_73

2. Fatty acid  CoA ligase  pentanoate
   ATP + Coenzyme A + Pentanoate -> AMP + Diphosphate + Pentanoyl-CoA  (cytosol)
   Genes: k141_65_73

3. Fatty acid  CoA ligase  hexanoate
   ATP + Coenzyme A + Hexanoate (n-C6:0) -> AMP + Hexanoyl-CoA (n-C6:0CoA) + Diphosphate  (cytosol)
   Genes: k141_65_73

4. Malonyl-CoA Decarboxylase cytoplasmic, EC 4.1.1.9
   H+ + Malonyl CoA -> Acetyl-CoA + CO2  (cytosol)
   Genes: k141_21_104

5. Fatty acid synthase  n C80   lumped reaction, EC 2.3.1.85
   Acetyl-CoA + 8 H+ + 3 Malonyl CoA + 6 Nicotinamide adenine dinucleotide phosphate - reduced -> 3 CO2 + 4 Coenzyme A + 2 H2O + 6 Nicotinamide adenine dinucleotide phosphate + Octanoate (n-C8:0)  (cytosol)
   Genes: k141_46_57

6. Fatty acid synthase  n C100, EC 2.3.1.85
   3 H+ + Malonyl CoA + 2 Nicotinamide adenine dinucleotide phosphate - reduced + Octanoate (n-C8:0) -> CO2 + Coenzyme A + Decanoate (n-C10:0) + H2O + 2 Nicotinamide adenine dinucleotide phosphate  (cytosol)
   Genes: k141_46_57

7. Fatty acid synthase  n C120, EC 2.3.1.85
   Decanoate (n-C10:0) + 3 H+ + Malonyl CoA + 2 Nicotinamide adenine dinucleotide phosphate - reduced -> CO2 + Coenzyme A + Dodecanoate (n-C12:0) + H2O + 2 Nicotinamide adenine dinucleotide phosphate  (cytosol)
   Genes: k141_46_57

8. Fatty acid synthase  n C140, EC 2.3.1.85
   Dodecanoate (n-C12:0) + 3 H+ + Malonyl CoA + 2 Nicotinamide adenine dinucleotide phosphate - reduced -> CO2 + Coenzyme A + H2O + 2 Nicotinamide adenine dinucleotide phosphate + Tetradecanoate (n-C14:0)  (cytosol)
   Genes: k141_40_24 or k141_46_57

9. Fatty acid oxidation (tetradecanoate)
   ATP + 7 Coenzyme A + 6 Flavin adenine dinucleotide oxidized + 6 H2O + 6 Nicotinamide adenine dinucleotide + Tetradecanoate (n-C14:0) -> 7 Acetyl-CoA + AMP + 6 Flavin adenine dinucleotide reduced + 6 H+ + 6 Nicotinamide adenine dinucleotide - reduced + Diphosphate  (cytosol)

10. Fatty acid synthase  n C160, EC 2.3.1.85
   3 H+ + Malonyl CoA + 2 Nicotinamide adenine dinucleotide phosphate - reduced + Tetradecanoate (n-C14:0) -> CO2 + Coenzyme A + H2O + Hexadecanoate (n-C16:0) + 2 Nicotinamide adenine dinucleotide phosphate  (cytosol)
   Genes: k141_46_57

11. Fatty acid synthase  n C180, EC 2.3.1.85
   3 H+ + Hexadecanoate (n-C16:0) + Malonyl CoA + 2 Nicotinamide adenine dinucleotide phosphate - reduced -> CO2 + Coenzyme A + H2O + 2 Nicotinamide adenine dinucleotide phosphate + Octadecanoate (n-C18:0)  (cytosol)
   Genes: k141_46_57

12. Fatty acid oxidation (octadecanoate)
   ATP + 9 Coenzyme A + 8 Flavin adenine dinucleotide oxidized + 8 H2O + 8 Nicotinamide adenine dinucleotide + Octadecanoate (n-C18:0) -> 9 Acetyl-CoA + AMP + 8 Flavin adenine dinucleotide reduced + 8 H+ + 8 Nicotinamide adenine dinucleotide - reduced + Diphosphate  (cytosol)

13. Fatty acid synthase  n C181
   4 H+ + Hexadecanoate (n-C16:0) + Malonyl CoA + 3 Nicotinamide adenine dinucleotide phosphate - reduced + O2 -> CO2 + Coenzyme A + 3 H2O + 3 Nicotinamide adenine dinucleotide phosphate + Octadecenoate (n-C18:1)  (cytosol)
   Genes: k141_46_57

14. Fatty acid synthase  n C161
   4 H+ + Malonyl CoA + 3 Nicotinamide adenine dinucleotide phosphate - reduced + O2 + Tetradecanoate (n-C14:0) -> CO2 + Coenzyme A + 3 H2O + Hexadecenoate (n-C16:1) + 3 Nicotinamide adenine dinucleotide phosphate  (cytosol)
   Genes: k141_46_57

15. FAO11
   ATP + 8 Coenzyme A + 6 Flavin adenine dinucleotide oxidized + 7 H2O + Hexadecenoate (n-C16:1) + 7 Nicotinamide adenine dinucleotide -> 8 Acetyl-CoA + AMP + 6 Flavin adenine dinucleotide reduced + 7 H+ + 7 Nicotinamide adenine dinucleotide - reduced + Diphosphate  (cytosol)

16. Long-Chain-Fatty-Acid Coenzyme A Ligase
   ATP + Coenzyme A + Dodecanoate (n-C12:0) -> AMP + Dodecanoyl-CoA (n-C12:0CoA) + Diphosphate  (cytosol)
   Genes: k141_45_116 or k141_64_41 or k141_65_73

Subsystem: Fatty Acid Metabolism